UDP-N-acetyl-D-glucosamine biosynthesis II in Phocaeicola dorei DSM 17855
Subsystem of Generated by homology with MetaCyc database (JunGeng/Microbiota-D3), a genome-scale metabolic model of Phocaeicola dorei DSM 17855. It holds 3 reactions and 4 genes.

- ATP + D-Glucose -> ADP + D-glucose-6-phosphate + H+ in the system. glucokinase;alpha-D-glucopyranose 6-kinase;ATP:D-glucose 6-phosphotransferase;hexokinase (EC 2.7.1.1, 2.7.1.2), encoded by GKD17_RS15690 [WP_005851321.1].
- D-glucose-6-phosphate <-> beta-D-fructofuranose 6-phosphate in the system. phosphohexose isomerase;phosphoglucose isomerase;glucose-6-phosphate isomerase;Glucose-6-phosphate isomerase;glucose 6-phosphate isomerase (EC 5.3.1.9), encoded by GKD17_RS15655 [WP_007832087.1].
- beta-D-fructofuranose 6-phosphate + L-glutamine <-> D-Glucosamine phosphate + L-glutamate in the system. glutamine:fructose-6-phosphate amidotransferase;D-glucosamine-6-phosphate synthase;glutaminemdashfructose-6-phosphate transaminase;glucosamine:fructose-6-phosphate aminotransferase;L-glutaminemdashD-fructose-6-phosphate aminotransferase;glucosamine-fructose-6-phosphate aminotransferase (EC 2.6.1.16), encoded by glmS [WP_007832314.1] or WP_103877987.1.

Genes: glmS, WP_103877987.1, GKD17_RS15690, GKD17_RS15655